Pathway: Naphthalene degradation - Hymenobacter sp. BT18
KEGG pathway hrs00626
Organism: Hymenobacter sp. BT18 (Prokaryotes > Bacteria > Bacteroidota > Hymenobacter)
Projected from a reference pathway through KEGG orthologs, so not all of it need apply to this organism.
Class: Metabolism > Xenobiotics biodegradation and metabolism

[Reactions]
1-Hydroxymethylnaphthalene => 1-Naphthaldehyde. 1-Hydroxymethylnaphthalene + NAD+ <=> 1-Naphthaldehyde + NADH + H+ (R06917, EC 1.1.1.1). Catalysed by alcohol dehydrogenase, propanol-preferring: adhP (HER32_19650).
(2-Naphthyl)methanol => 2-Naphthaldehyde. (2-Naphthyl)methanol + NAD+ <=> 2-Naphthaldehyde + NADH + H+ (R06927, EC 1.1.1.1). Catalysed by alcohol dehydrogenase, propanol-preferring: adhP.
